One subsystem of AGORA2 Escherichia coli 96 0939, a genome-scale metabolic model of Escherichia coli 96 0939, version 2.01: 9 reactions and 19 genes.

reaction | equation | compartment | EC | gene rule | PMID
N-acetylglutamate synthase | Acetyl-CoA + L-glutamate → N-acetyl-L-glutamate(2-) + CoA + H+ | cytosol | 2.3.1.1 | 1005412.3.3686_1.peg | -
Acetylornithine deacetylase, reversible | N(2)-acetyl-L-ornithine + H2O ⇌ Acetate + Ornithine | cytosol | 3.5.1.14, 3.5.1.16 | 1005412.3.1874.peg or 1005412.3.2316_10.peg or 1005412.3.3517.peg or 1005412.3.4250.peg | -
Glycine Amidinotransferase, Cytosolic | L-arginine + Glycine ⇌ guanidinoacetic acid + Ornithine | cytosol | 2.1.4.1 | BE40_RS09710 or BE40_RS02125 or BE40_RS19840 or BE40_RS24290 | -
ornithine carbamoyltransferase | Carbamoyl phosphate + Ornithine ⇌ L-citrulline + H+ + phosphate | cytosol | 2.1.3.3 | 1005412.3.5298_21.peg | -
Ornithine Decarboxylase | H+ + Ornithine → CO2 + Putrescine | cytosol | 4.1.1.17 | (BE40_RS07105 or WP_001292415.1 or BE40_RS20750 or WP_000839815.1) or (BE40_RS07780 or WP_001120698.1) | -
Spermidine Synthase | S-Adenosylmethioninamine + Putrescine → 5-Methylthioadenosine + H+ + Spermidine | cytosol | 2.5.1.16 | BE40_RS23750 | -
N-acetyl-g-glutamyl-phosphate reductase | 2-acetamido-5-oxopentanoate + NADP+ + phosphate ⇌ N-acetyl-L-gamma-glutamyl phosphate(3-) + H+ + NADPH | cytosol | 1.2.1.38 | 1005412.3.4976.peg | -
L-Glutamate 5-Semialdehyde Dehydratase (Spontaneous) | L-Glutamate 5-semialdehyde → 1-Pyrroline-5-carboxylate + H2O + H+ | cytosol | - | - | -
L-Glutamine:Pyruvate Aminotransferase | L-glutamine + Pyruvate → 2-oxoglutaramate + L-alanine | cytosol | 2.6.1.15 | WP_000069223.1 | -

Genes: 1005412.3.3686_1.peg, 1005412.3.1874.peg, 1005412.3.2316_10.peg, 1005412.3.3517.peg, 1005412.3.4250.peg, 1005412.3.4976.peg, BE40_RS09710, BE40_RS02125, BE40_RS19840, BE40_RS24290, 1005412.3.5298_21.peg, BE40_RS07105, WP_001292415.1, BE40_RS20750, WP_000839815.1, BE40_RS07780, WP_001120698.1, BE40_RS23750, WP_000069223.1

Subsystem: Urea cycle